Cardiolipin Biosynthesis CL(a-13:0/i-15:0/18:2(9Z,11Z)/i-24:0)[rac] (SMP0506992)

Organism: Mus musculus
Category: Metabolite Pathway / Metabolic

Description:
Cardiolipin (CL) is an important component of the inner mitochondrial membrane where it constitutes about 20% of the total lipid composition. It is essential for the optimal function of numerous enzymes that are involved in mitochondrial energy metabolism (Wikipedia). Cardiolipin biosynthesis occurs mainly in the mitochondria, but there also exists an alternative synthesis route for CDP-diacylglycerol that takes place in the endoplasmic reticulum. This second route may supplement this pathway. All membrane-localized enzymes are coloured dark green in the image. First, dihydroxyacetone phosphate (or glycerone phosphate) from glycolysis is used by the cytosolic enzyme glycerol-3-phosphate dehydrogenase [NAD(+)] to synthesize sn-glycerol 3-phosphate. Second, the mitochondrial outer membrane enzyme glycerol-3-phosphate acyltransferase esterifies an acyl-group to the sn-1 position of sn-glycerol 3-phosphate to form 1-acyl-sn-glycerol 3-phosphate (lysophosphatidic acid or LPA). Third, the enzyme 1-acyl-sn-glycerol-3-phosphate acyltransferase converts LPA into phosphatidic acid (PA or 1,2-diacyl-sn-glycerol 3-phosphate) by esterifying an acyl-group to the sn-2 position of the glycerol backbone. PA is then transferred to the inner mitochondrial membrane to continue cardiolipin synthesis. Fourth, magnesium-dependent phosphatidate cytidylyltransferase catalyzes the conversion of PA into CDP-diacylglycerol. Fifth, CDP-diacylglycerol--glycerol-3-phosphate 3-phosphatidyltransferase synthesizes phosphatidylglycerophosphate (PGP). Sixth, phosphatidylglycerophosphatase and protein-tyrosine phosphatase dephosphorylates PGP to form phosphatidylglycerol (PG). Last, cardiolipin synthase catalyzes the synthesis of cardiolipin by transferring a phosphatidyl group from a second CDP-diacylglycerol to PG. It requires a divalent metal cation cofactor.

Reactions among these elements:
1. Dihydroxyacetone phosphate + NADH => Glycerol 3-phosphate + NAD; catalyst: Glycerol-3-phosphate dehydrogenase [NAD(+)], cytoplasmic (Gpd1)
2. Anteisotridecanoyl-CoA + Glycerol 3-phosphate => Coenzyme A + LysoPA(a-13:0/0:0); catalyst: Glycerol-3-phosphate acyltransferase
3. LysoPA(a-13:0/0:0) + Isopentadecanoyl-CoA => PA(a-13:0/i-15:0) + Coenzyme A; catalyst: 1-Acyl-sn-glycerol-3-phosphate acyltransferase epsilon
4. Cytidine triphosphate + PA(a-13:0/i-15:0) => Pyrophosphate + CDP-DG(a-13:0/i-15:0); catalyst: Phosphatidate cytidylyltransferase 2
5. CDP-DG(a-13:0/i-15:0) + Glycerol 3-phosphate => PGP(a-13:0/i-15:0) + Cytidine monophosphate; catalyst: CDP-diacylglycerol--glycerol-3-phosphate 3-phosphatidyltransferase, mitochondrial

Proteins:
Glycerol-3-phosphate dehydrogenase [NAD(+)], cytoplasmic (Gpd1, P13707); Glycerol-3-phosphate dehydrogenase [NAD(+)], cytoplasmic (Gpd1, Q5DTS5); 1-Acyl-sn-glycerol-3-phosphate acyltransferase epsilon (Agpat5, Q9D1E8); 1-acyl-sn-glycerol-3-phosphate acyltransferase epsilon (Agpat5, Q8CGN6); Phosphatidate cytidylyltransferase 2 (Cds2, Q99L43); Phosphatidate cytidylyltransferase 2 (Cds2, Q6NSU1); CDP-diacylglycerol--glycerol-3-phosphate 3-phosphatidyltransferase, mitochondrial (Pgs1, Q8BHF7); CDP-diacylglycerol--glycerol-3-phosphate 3-phosphatidyltransferase, mitochondrial (Pgs1, Q8R4R7); Phosphatidylglycerophosphatase and protein-tyrosine phosphatase 1 (Ptpmt1, Q66GT5); Phosphatidylglycerophosphatase and protein-tyrosine phosphatase 1 (Ptpmt1, Q9D622); Glycerol-3-phosphate acyltransferase; Cardiolipin synthase

Genes in the diagram:
Gpam, Crls1

Metabolites:
Anteisotridecanoyl-CoA; CDP-DG(18:2(9Z,11Z)/i-24:0); CDP-DG(a-13:0/i-15:0); Coenzyme A; Cytidine monophosphate; Cytidine triphosphate; Dihydroxyacetone phosphate; Glycerol 3-phosphate; Hydrogen Ion; Isopentadecanoyl-CoA; LysoPA(a-13:0/0:0); NAD; NADH; PA(a-13:0/i-15:0); PG(16:0/16:0); PGP(a-13:0/i-15:0); Phosphate; Pyrophosphate; Water

References:
PMID 3027100, PMID 3755721, PMID 3015943, PMID 1721057, PMID 16682971, PMID 16141072